Model Exported from COBRA Toolbox (emilpaulitz/PCM): MetaCyc:photorespiration I
Organism: an organism or community that the file does not name
6 reactions and 6 genes.

- Nicotinamide adenine dinucleotide - reduced + Hydroxypyruvate + 0.447799 prot_standard -> Glycerate + Nicotinamide adenine dinucleotide in the chloroplast. D-glycerate:NAD+ 2-oxidoreductase (EC 1.1.1.26, 1.1.1.29, 1.1.1.81), no gene assigned. Imported from aragem model, gpr from Uniprot
- Adenosine 5-triphosphate + Glycerate + 0.334758 prot_G00236 -> Adenosine 5-diphosphate + H+, proton + 3-Phosphoglycerate in the chloroplast. GCEA kinase (EC 2.7.1.31), encoded by ATTsu_0_1G72530.
- O2, oxygen + Ribulose 1,5-bisphosphate + 3 rubisco carboxylation/oxygenation constraint + 1.14905 prot_G00238 + 3.58774 prot_O03042 -> 2 H+, proton + 3-Phosphoglycerate + 2-Phosphoglycolate in the chloroplast. RuBisCO (EC 4.1.1.39), encoded by ATTsu_0_1G59890 and AtCg00490.
- H2O, water + 2-Phosphoglycolate + 0.0315963 prot_G01289 -> Orthophosphate + Glycolate in the chloroplast. 2-phosphoglycolate phosphohydrolase (EC 3.1.3.18), encoded by ATTsu_0_5G36730.
- O2, oxygen + Ribulose 1,5-bisphosphate + 3 rubisco carboxylation/oxygenation constraint + 1.15244 prot_G01456 + 3.58774 prot_O03042 -> 2 H+, proton + 3-Phosphoglycerate + 2-Phosphoglycolate in the chloroplast. RuBisCO (EC 4.1.1.39), encoded by ATTsu_0_5G38060 and AtCg00490.
- O2, oxygen + Ribulose 1,5-bisphosphate + 3 rubisco carboxylation/oxygenation constraint + 1.15257 prot_G01447 + 3.58774 prot_O03042 -> 2 H+, proton + 3-Phosphoglycerate + 2-Phosphoglycolate in the chloroplast. RuBisCO (EC 4.1.1.39), encoded by ATTsu_0_5G38070 and AtCg00490.